Retinol metabolism in Secundilactobacillus paracollinoides
Subsystem of Lactobacillus paracollinoides strain TMW 1.1994 (Tjmoutinho/Lactobacillus), a genome-scale metabolic model of Secundilactobacillus paracollinoides. It holds 4 reactions and 9 genes.
The model file names no subsystems; reactions are grouped by the subsystem or pathway that their identifiers have in BiGG, VMH, KEGG or MetaCyc, so a group may be only a fragment of its pathway.

1. Palmitoyl-CoA:retinol O-acyltransferase (rxn01701_c), EC 2.3.1.76
   Palmitoyl-CoA + Retinol <-> CoA + Retinol palmitate  (cytosol)
   Genes: 240427_._20_._peg_._740

2. Acyl-CoA:retinol O-acyltransferase (rxn06160_c), EC 2.3.1.76
   Retinol + Acyl-CoA <-> CoA + H+ + Retinyl ester  (cytosol)
   Genes: 240427_._20_._peg_._740

3. Retinol:NAD+ oxidoreductase (rxn01530_c), EC 1.1.1.1, 1.1.1.105
   NAD + Retinol <-> NADH + H+ + Retinal  (cytosol)
   Genes: 240427_._20_._peg_._1141 or 240427_._20_._peg_._1196 or 240427_._20_._peg_._1263 or 240427_._20_._peg_._1491 or 240427_._20_._peg_._2655 or 240427_._20_._peg_._3025 or 240427_._20_._peg_._3036 or 240427_._20_._peg_._776

4. Palmitoyl-CoA:retinol O-acyltransferase (rxn11892_c), EC 2.3.1.76
   Palmitoyl-CoA + 11-cis-Retinol <-> CoA + 11-cis-Retinyl palmitate  (cytosol)
   Genes: 240427_._20_._peg_._740

Genes: 240427_._20_._peg_._740, 240427_._20_._peg_._1141, 240427_._20_._peg_._1196, 240427_._20_._peg_._1263, 240427_._20_._peg_._1491, 240427_._20_._peg_._2655, 240427_._20_._peg_._3025, 240427_._20_._peg_._3036, 240427_._20_._peg_._776